Citric acid cycle in Bacillus cereus BAG1O 3
Subsystem of AGORA2 Bacillus cereus BAG1O 3, a genome-scale metabolic model of Bacillus cereus BAG1O 3, version 2.01. It holds 25 reactions and 30 genes.

- Citrate ⇌ cis-Aconitate + H2O in the cytosol. aconitase (half-reaction A, Citrate hydro-lyase) (EC 4.2.1.3), encoded by (ICA_RS06455 or WP_000238552.1) and ICA_RS06455.
- cis-Aconitate + H2O ⇌ Isocitrate in the cytosol. aconitase (half-reaction B, Isocitrate hydro-lyase) (EC 4.2.1.3), encoded by ICA_RS06455 and (ICA_RS06455 or WP_000238552.1).
- Isocitrate + NAD+ → 2-Oxoglutarate + CO2 + NADH in the cytosol. isocitrate dehydrogenase NAD irreversible, no gene assigned.
- CO2 + Reduced ferredoxin + Succinyl-CoA ⇌ 2-Oxoglutarate + CoA + Oxidized ferredoxin + H+ in the cytosol. 2-oxoglutarate synthase (rev) (EC 1.2.7.3), encoded by 1053169.3.1158_14.peg.
- 2-Oxoglutarate + H+ + Thiamine diphosphate → 3-Carboxy-1-hydroxypropyl-ThPP + CO2 in the cytosol. 2-oxoglutarate dehydrogenase (EC 1.2.4.2), encoded by 1053169.3.3698_11.peg or 1053169.3.3699_12.peg.
- 3-Carboxy-1-hydroxypropyl-ThPP + lipoamide ⇌ S-Succinyldihydrolipoamide + Thiamine diphosphate in the cytosol. 3-Carboxy-1-hydroxypropyl-ThPP:lipoamide (EC 1.2.4.2), encoded by 1053169.3.3698_11.peg or 1053169.3.3699_12.peg.
- Isocitrate + NADP+ → 2-Oxoglutarate + CO2 + NADPH in the cytosol. Isocitrate Dehydrogenase (NADP) (EC 1.1.1.42), encoded by 1053169.3.304_7.peg.
- Isocitrate → glyoxylate + Succinate in the cytosol. Isocitrate lyase (EC 4.1.3.1), encoded by 1053169.3.3825_41.peg.
- FAD + Succinate → FADH2 + Fumarate in the cytosol. succinate dehydrogenase, encoded by (ICA_RS01915 or WP_001053553.1) and ICA_RS01925 and (WP_000676743.1 or ICA_RS01920).
- Fumarate + Ubiquinol-8 → Ubiquinone-8 + Succinate in the cytosol. fumarate reductase (EC 1.3.99.1), no gene assigned.
- Ubiquinone-8 + Succinate → Fumarate + Ubiquinol-8 in the cytosol. succinate dehydrogenase (irreversible) (EC 1.3.5.2), encoded by 1053169.3.383_32.peg or 1053169.3.384_27.peg or 1053169.3.385_28.peg.
- Fumarate + H2O ⇌ L-malate in the cytosol. Fumarase (EC 4.2.1.2), encoded by 1053169.3.3252_36.peg or 1053169.3.4674_34.peg.
- FAD + L-malate → FADH2 + Oxaloacetate in the cytosol. (S)-Malate:FAD oxidoreductase, irreversible, encoded by ICA_RS09380 or WP_000069138.1.
- L-malate + NAD+ ⇌ H+ + NADH + Oxaloacetate in the cytosol. Malate Dehydrogenase (EC 1.1.1.299, 1.1.1.37), encoded by 1053169.3.305_38.peg.
- ITP(3-) + Oxaloacetate → CO2 + IDP(3-) + Phosphoenolpyruvate in the cytosol. ITP oxaloacetate carboxy lyase adding ITP phosphoenolpyruvate forming, irreversible, encoded by ICA_RS05110 or ICA_RS29050 or WP_000911748.1.
- Citrate + CoA + H+ ⇌ Acetyl-CoA + H2O + Oxaloacetate in the cytosol. Oxaloacetate synthase, reversible (EC 2.3.3.1, 2.3.3.3, 4.1.3.7), encoded by 1053169.3.303.peg.
- ATP + Oxaloacetate → ADP + CO2 + Phosphoenolpyruvate in the cytosol. phosphoenolpyruvate carboxykinase (EC 4.1.1.49), encoded by ICA_RS00680.
- L-malate + Ubiquinone-8 → Oxaloacetate + Ubiquinol-8 in the cytosol. Malate dehydrogenase (ubiquinone 8 as acceptor) (EC 1.1.5.4), encoded by 1053169.3.1920_40.peg.
- L-malate + Menaquinone 8 → Menaquinol 8 + Oxaloacetate in the cytosol. Malate dehydrogenase (menaquinone 8 as acceptor) (EC 1.1.5.4), encoded by 1053169.3.1920_40.peg.
- L-malate + NAD+ → CO2 + NADH + Pyruvate in the cytosol. malic enzyme (NAD) (EC 1.1.1.38), encoded by WP_000033285.1 or ICA_RS15610.
- Menaquinone 8 + Succinate → Fumarate + Menaquinol 8 in the cytosol. succinate dehydrogenase (irreversible) (menaquinone8), encoded by 1053169.3.383_32.peg or 1053169.3.384_27.peg or 1053169.3.385_28.peg.
- ATP + CoA + Succinate ⇌ ADP + phosphate + Succinyl-CoA in the cytosol. succinyl-CoA synthetase (ADP-forming) (EC 6.2.1.5), encoded by 1053169.3.1071_21.peg or 1053169.3.1072_20.peg.
- dihydrolipoamide + Succinyl-CoA → S-Succinyldihydrolipoamide + CoA in the cytosol. succinyl-CoA:enzyme N6-(dihydrolipoyl)lysine S-succinyltransferase, irreversible, encoded by 1053169.3.3698_11.peg or 1053169.3.3699_12.peg.
- Citrate → Acetate + Oxaloacetate in the cytosol. Citrate Lyase (EC 4.1.3.6), no gene assigned.
- FADH2 + Ubiquinone-8 ⇌ FAD + Ubiquinol-8 in the cytosol. succinate dehyrdogenase (EC 1.3.99.1), encoded by (ICA_RS01925 and (ICA_RS01920 or WP_000676743.1)) or (ICA_RS01915 or WP_001053553.1).

Genes: 1053169.3.3698_11.peg, 1053169.3.3699_12.peg, ICA_RS06455, WP_000238552.1, 1053169.3.3252_36.peg, 1053169.3.4674_34.peg, 1053169.3.304_7.peg, 1053169.3.3825_41.peg, ICA_RS09380, WP_000069138.1, 1053169.3.305_38.peg, 1053169.3.1920_40.peg, WP_000033285.1, ICA_RS15610, ICA_RS05110, ICA_RS29050, WP_000911748.1, 1053169.3.303.peg, 1053169.3.1158_14.peg, ICA_RS00680, ICA_RS01915, WP_001053553.1, ICA_RS01925, WP_000676743.1, ICA_RS01920, 1053169.3.383_32.peg, 1053169.3.384_27.peg, 1053169.3.385_28.peg, 1053169.3.1071_21.peg, 1053169.3.1072_20.peg